A KEGG organism pathway
Organism: Methanothermobacter sp. KEPCO-1 (Prokaryotes > Archaea > Methanobacteriota > Methanothermobacter)
The steps and any description are KEGG's general ones. This genome's genes are matched to them by orthology.
Only part of this genome's gene assignments is listed here.

Reaction sequence 1 (genes listed for only part of it):
1) Chorismate => Anthranilate. Chorismate + Ammonia <=> Anthranilate + Pyruvate + H2O (R00985, EC 4.1.3.27). Catalysed by anthranilate synthase component I: trpE (FVF72_03385). Alternatively: Chorismate + L-Glutamine <=> Anthranilate + Pyruvate + L-Glutamate (R00986, EC 4.1.3.27). Catalysed by anthranilate synthase component I: trpE.
2) Anthranilate <=> N-(5-Phospho-D-ribosyl)anthranilate. N-(5-Phospho-D-ribosyl)anthranilate + Diphosphate <=> Anthranilate + 5-Phospho-alpha-D-ribose 1-diphosphate (R01073, EC 2.4.2.18). Catalysed by anthranilate phosphoribosyltransferase: trpD (FVF72_03355).
3) N-(5-Phospho-D-ribosyl)anthranilate <=> 1-(2-Carboxyphenylamino)-1-deoxy-D-ribulose 5-phosphate. Reaction R03509.
4) 1-(2-Carboxyphenylamino)-1-deoxy-D-ribulose 5-phosphate <=> Indoleglycerol phosphate. 1-(2-Carboxyphenylamino)-1-deoxy-D-ribulose 5-phosphate <=> Indoleglycerol phosphate + CO2 + H2O (R03508, EC 4.1.1.48). Catalysed by indole-3-glycerol phosphate synthase: FVF72_03375.
5) Indoleglycerol phosphate <=> L-Tryptophan. L-Serine + Indoleglycerol phosphate <=> L-Tryptophan + D-Glyceraldehyde 3-phosphate + H2O (R02722, EC 4.2.1.20). Catalysed by tryptophan synthase alpha chain: trpA (FVF72_03360); tryptophan synthase beta chain: trpB (FVF72_03365); tryptophan synthase beta chain: FVF72_04240.

Further reactions:
  3-Dehydroquinate <=> 3-Dehydroshikimate. 3-Dehydroquinate <=> 3-Dehydroshikimate + H2O (R03084, EC 4.2.1.10). Catalysed by 3-dehydroquinate dehydratase I: aroD (FVF72_08700).
  Shikimate 3-phosphate <=> 5-O-(1-Carboxyvinyl)-3-phosphoshikimate. Phosphoenolpyruvate + Shikimate 3-phosphate <=> Orthophosphate + 5-O-(1-Carboxyvinyl)-3-phosphoshikimate (R03460, EC 2.5.1.19). Catalysed by 3-phosphoshikimate 1-carboxyvinyltransferase: aroA (FVF72_07715).
  5-O-(1-Carboxyvinyl)-3-phosphoshikimate => Chorismate. 5-O-(1-Carboxyvinyl)-3-phosphoshikimate <=> Chorismate + Orthophosphate (R01714, EC 4.2.3.5). Catalysed by chorismate synthase: aroC (FVF72_07805).
  Prephenate => Phenylpyruvate. Prephenate <=> Phenylpyruvate + H2O + CO2 (R01373, EC 4.2.1.51). Catalysed by prephenate dehydratase: pheA (FVF72_05480).
  Phenylpyruvate <=> L-Phenylalanine. L-Phenylalanine + 2-Oxoglutarate <=> Phenylpyruvate + L-Glutamate (R00694, EC 2.6.1.1, 2.6.1.9). Catalysed by aspartate aminotransferase: FVF72_02235, FVF72_03200; histidinol-phosphate aminotransferase: FVF72_03680.
  3-(4-Hydroxyphenyl)pyruvate <=> L-Tyrosine. L-Tyrosine + 2-Oxoglutarate <=> 3-(4-Hydroxyphenyl)pyruvate + L-Glutamate (R00734, EC 2.6.1.1, 2.6.1.9). Catalysed by aspartate aminotransferase: FVF72_02235, FVF72_03200; histidinol-phosphate aminotransferase: FVF72_03680.
  L-Arogenate => L-Phenylalanine. L-Arogenate <=> L-Phenylalanine + H2O + CO2 (R00691, EC 4.2.1.51). Catalysed by prephenate dehydratase: pheA.
  Indoleglycerol phosphate <=> Indole. Indoleglycerol phosphate <=> Indole + D-Glyceraldehyde 3-phosphate (R02340, EC 4.2.1.20). Catalysed by tryptophan synthase alpha chain: trpA; tryptophan synthase beta chain: trpB; tryptophan synthase beta chain: FVF72_04240.
  Indole => L-Tryptophan. L-Serine + Indole <=> L-Tryptophan + H2O (R00674, EC 4.2.1.20). Catalysed by tryptophan synthase alpha chain: trpA; tryptophan synthase beta chain: trpB; tryptophan synthase beta chain: FVF72_04240.
  6-Deoxy-5-ketofructose 1-phosphate + L-Aspartate 4-semialdehyde => 2-Amino-3,7-dideoxy-D-threo-hept-6-ulosonic acid. L-Aspartate 4-semialdehyde + 6-Deoxy-5-ketofructose 1-phosphate <=> 2-Amino-3,7-dideoxy-D-threo-hept-6-ulosonic acid + Hydroxypyruvaldehyde phosphate (R08568, EC 2.2.1.10). Catalysed by fructose-bisphosphate aldolase / 2-amino-3,7-dideoxy-D-threo-hept-6-ulosonate synthase: FVF72_08665.

This pathway is Phenylalanine, tyrosine and tryptophan biosynthesis - Methanothermobacter sp. KEPCO-1.
KEGG pathway metk00400
Class: Metabolism > Amino acid metabolism

Modules complete in this genome:
  Tryptophan biosynthesis, chorismate => tryptophan (M00023)
